MD2 (SystemsBioinformatics/pub-data): Cofactor biosynthesis: Thiamine (B1)
Organism: an organism or community that the file does not name
5 reactions and 3 genes.

1. 1-deoxy-D-xylulose 5-phosphate:thiol sulfurtransferase (ThiG) (DXYTST)
   1-deoxy-D-xylulose 5-phosphate + Iminoglycine + Thiamine biosynthesis intermediate 5 => 2-[(2R,5Z)-2-Carboxy-4-methylthiazol-5(2H)-ylidene]ethyl phosphate + 2 H2O + H+ + Thiamine biosynthesis intermediate 1  (cytosol)
   Genes: BP3597

2. Thiazole tautomerase (TenI) (THZT)
   2-[(2R,5Z)-2-Carboxy-4-methylthiazol-5(2H)-ylidene]ethyl phosphate => 4-Methyl-5-[2-(phosphonooxy)ethyl]-1,3-thiazole-2-carboxylate  (cytosol)
   Genes: BP0316

3. Thiamine-phosphate diphoshorylase (TMPPP_1)
   2-Methyl-4-amino-5-hydroxymethylpyrimidine diphosphate + 4-Methyl-5-[2-(phosphonooxy)ethyl]-1,3-thiazole-2-carboxylate + 2 H+ => CO2 + Diphosphate + Thiamin monophosphate  (cytosol)
   Genes: BP0316

4. ThiS adenylyltransferase sulfur carrier protein (THISAT)
   ATP + H+ + Thiamine biosynthesis intermediate 1 => Thiamine biosynthesis intermediate 4 + Diphosphate  (cytosol)
   Genes: BP3690

5. Thiamine biosynthesis step ThiI (THII)
   Thiamine biosynthesis intermediate 4 + IscS with bound sulfur + NADPH => AMP + Thiamine biosynthesis intermediate 2 + NADP+ + Thiamine biosynthesis intermediate 5  (cytosol)
   Genes: BP3690

Genes: BP3597, BP3690, BP0316